Path2Models BMID000000140890: Porphyrin and chlorophyll metabolism
Organism: Chlamydophila pneumoniae TW-183
13 reactions and 20 genes.
The model assigns no subsystems; reactions are grouped by the KEGG pathway of their KEGG reaction, so a group may be only a fragment of its pathway. Arrows are two-way because the pipeline did not curate directions.

1. protoheme ferro-lyase (protoporphyrin-forming) (MNXR55401_i), EC 4.99.1.1
   2 H(+) + heme b <-> Fe(2+) + Protoporphyrin  (intracellular)
   Genes: hemH [CpB0627] or MetaCyc_GH4N_642_MONOMER
   KEGG R00310

2. protoporphyrinogen-IX:oxygen oxidoreductase (MNXR56673_i), EC 1.3.3.4
   3 hydrogen peroxide + Protoporphyrin <-> protoporphyrinogen(2-) + 3 dioxygen  (intracellular)
   Genes: CPB_RS04595 [CpB0918] or MetaCyc_GH4N_950_MONOMER
   KEGG R03222

3. Coproporphyrinogen:oxygen oxidoreductase(decarboxylating) (MNXR1272_i), EC 1.3.3.3
   2 H(+) + dioxygen + coproporphyrinogen III(4-) <-> 2 CO(2) + 2 H2O + protoporphyrinogen(2-)  (intracellular)
   Genes: hemW [CpB0392] or hemN [CpB0920] or MetaCyc_GH4N_403_MONOMER or MetaCyc_GH4N_951_MONOMER
   KEGG R03220

4. coproporphyrinogen-III:S-adenosyl-L-methionine oxidoreductase(decarboxylating) (MNXR1273_i), EC 1.3.99.22
   2 CO(2) + 2 5'-deoxyadenosine + protoporphyrinogen(2-) + 2 L-methionine zwitterion <-> 2 S-adenosyl-L-methionine + coproporphyrinogen III(4-)  (intracellular)
   Genes: hemW [CpB0392] or hemN [CpB0920] or MetaCyc_GH4N_403_MONOMER or MetaCyc_GH4N_951_MONOMER
   KEGG R06895

5. Uroporphyrinogen-III carboxy-lyase (MNXR5288_i), EC 4.1.1.37
   4 H(+) + uroporphyrinogen III(8-) <-> 4 CO(2) + coproporphyrinogen III(4-)  (intracellular)
   Genes: hemE [CpB0921] or MetaCyc_GH4N_952_MONOMER
   KEGG R03197

6. Uroporphyrinogen I carboxy-lyase (MNXR5289_i), EC 4.1.1.37
   4 H(+) + uroporphyrinogen I <-> 4 CO(2) + coproporphyrinogen I  (intracellular)
   Genes: hemE [CpB0921] or MetaCyc_GH4N_952_MONOMER
   KEGG R04972

7. protoporphyrinogen IX:menaquinone oxidoreductase (MNXR61165_i), EC 1.3.5.3
   Protoporphyrin + 3 Menaquinol <-> protoporphyrinogen(2-) + 3 Menaquinone  (intracellular)
   Genes: CPB_RS04595 [CpB0918]
   KEGG R09489

8. Hydroxymethylbilane hydro-lyase(cyclizing) (MNXR5287_i), EC 4.2.1.75
   H2O + uroporphyrinogen III(8-) <-> preuroporphyrinogen(8-)  (intracellular)
   Genes: CPB_RS02645 [CpB0543]
   KEGG R03165

9. porphobilinogen:(4-[2-carboxyethyl]-3-[carboxymethyl]pyrrol-2-yl)methyltransferase (hydrolysing) (MNXR2980_i), EC 2.5.1.61, 4.2.1.24, 4.3.1.8
   H2O + 4 porphobilinogen(1-) <-> 4 NH4(+) + preuroporphyrinogen(8-)  (intracellular)
   Genes: CPB_RS00255 [CpB0053]
   KEGG R00084

10. 5-aminolevulinate hydro-lyase (adding 5-aminolevulinate and cyclizing; porphobilinogen-forming) (MNXR4380_i), EC 4.2.1.24
   H(+) + 2 H2O + porphobilinogen(1-) <-> 2 5-aminolevulinate  (intracellular)
   Genes: hemB [CpB0772] or MetaCyc_GH4N_796_MONOMER
   KEGG R00036

11. (S)-4-Amino-5-oxopentanoate 4,5-aminomutase (MNXR2422_i), EC 5.4.3.8
   5-aminolevulinate <-> (S)-4-amino-5-oxopentanoic acid zwitterion  (intracellular)
   Genes: hemL [CpB0139] or MetaCyc_GH4N_143_MONOMER
   KEGG R02272

12. L-glutamate-semialdehyde: NADP+ oxidoreductase(L-glutamyl-tRNA(Glu)-forming) (MNXR48203_i), EC 1.2.1.70
   H(+) + NADPH + L-glutamyl-tRNA(Glu) <-> (S)-4-amino-5-oxopentanoic acid zwitterion + NADP(+) + tRNA(Glu)  (intracellular)
   Genes: CPB_RS03675 [CpB0741] or MetaCyc_GH4N_763_MONOMER
   KEGG R04109

13. L-glutamate:tRNA(Glu) ligase (AMP-forming) (MNXR48752_i), EC 6.1.1.17, 6.1.1.24
   ATP + L-glutamate + tRNA(Glu) <-> diphosphate(3-) + AMP + L-glutamyl-tRNA(Glu)  (intracellular)
   Genes: gltX [CpB0582] or MetaCyc_GH4N_594_MONOMER
   KEGG R05578

Genes: hemW, hemN, MetaCyc_GH4N_403_MONOMER, MetaCyc_GH4N_951_MONOMER, hemH, MetaCyc_GH4N_642_MONOMER, CPB_RS04595, MetaCyc_GH4N_950_MONOMER, hemE, MetaCyc_GH4N_952_MONOMER, CPB_RS02645, CPB_RS00255, hemB, MetaCyc_GH4N_796_MONOMER, hemL, MetaCyc_GH4N_143_MONOMER, CPB_RS03675, MetaCyc_GH4N_763_MONOMER, gltX, MetaCyc_GH4N_594_MONOMER